Nicotinate and nicotinamide metabolism in Corynebacterium sputi DSM 45148
Subsystem of 1111729.3 (emmamglass/ProbioticsAndWomensHealth), a genome-scale metabolic model of Corynebacterium sputi DSM 45148. It holds 15 reactions and 20 genes.
The model file names no subsystems; reactions are grouped by the subsystem or pathway that their identifiers have in BiGG, VMH, KEGG or MetaCyc, so a group may be only a fragment of its pathway.
Gene identifiers with a prefix, such as nod:FOH10_20040, appear to be sequence matches in KEGG and can belong to other species.

- Nicotinamide ribonucleotide + H2O <-> NH3 + Nicotinate ribonucleotide in the cytosol. Nicotinamide-D-ribonucleotide amidohydrolase (EC 3.5.1.42), encoded by nod:FOH10_20040 or chn:A605_05470.
- Nicotinate ribonucleotide + PPi <-> Niacin + PRPP in the cytosol. Nicotinate Phosphoribosyltransferase (EC 2.4.2.11), encoded by aaxa:NCTC10138_01451 or csph:CSPHI_02970.
- H2O + Nicotinamide <-> NH3 + Niacin in the cytosol. Nicotinamidase (EC 3.5.1.19, 3.5.1.4), encoded by cxe:FOB82_01585.
- H2O + Nicotinate ribonucleotide -> Nicotinate D-ribonucleoside + Phosphate in the cytosol. Nicotinate D-ribonucleotide phosphohydrolase (EC 3.1.3.5), encoded by ibu:IB211_02953c or bln:Blon_2163 or bana:BARAN1_0251.
- ATP + Nicotinate ribonucleotide -> PPi + Deamido-NAD in the cytosol. Atp:Nicotinamide-Nucleotide Adenylyltransferase, Nucleus (EC 2.7.7.1, 2.7.7.18), encoded by cxe:FOB82_08825 or mul:MUL_3692.
- NH3 + Deamido-NAD + ATP -> NAD + PPi + AMP + 2 H+ in the cytosol. Nad(+) Synthetase (EC 6.3.1.5, 6.3.5.1), encoded by csph:CSPHI_02895.
- ATP + NAD <-> NADP + ADP + H+ in the cytosol. Rxnbwi-19.X (EC 2.7.1.23), encoded by ase:ACPL_6857 or cxe:FOB82_12905.
- H2O + Nicotinamide ribonucleotide <-> N-Ribosylnicotinamide + Phosphate in the cytosol. Nicotinamide ribonucleotide phosphohydrolase (EC 3.1.3.5), encoded by ibu:IB211_02953c or bln:Blon_2163 or bana:BARAN1_0251.
- H2O + N-Ribosylnicotinamide -> Nicotinamide + beta-D-Ribofuranose + H+ in the cytosol. N-ribosylnicotinamide ribohydrolase (EC 3.2.2.-, 3.2.2.1), encoded by cxe:FOB82_04495 or cxe:FOB82_03240.
- ATP + Nicotinamide ribonucleotide <-> NAD + PPi in the cytosol. Atp:Nicotinamide-Nucleotide Adenylyltransferase, Nucleus (EC 2.7.7.1, 2.7.7.18), encoded by cxe:FOB82_08825 or mul:MUL_3692.
- NAD + NADPH <-> NADH + NADP in the cytosol. Nad(P)(+) Transhydrogenase (B-Specific) (EC 1.6.1.1, 1.6.1.2, 1.6.1.3), encoded by cgy:CGLY_06895 or cgy:CGLY_06900.
- NADP + L-Aspartate <-> NADPH + H+ + Iminoaspartate in the cytosol. L-aspartate:NADP+ oxidoreductase (deaminating) (EC 1.4.1.21), encoded by ldn:H9L06_04415.
- Iminoaspartate + Glycerone-phosphate -> Quinolinate + 2 H2O + Phosphate + H+ in the cytosol. Quinolinate Synthase (EC 2.5.1.72), encoded by cxe:FOB82_00450.
- NAD + L-Aspartate <-> NADH + H+ + Iminoaspartate in the cytosol. L-aspartate:NAD+ oxidoreductase (deaminating) (EC 1.4.1.21), encoded by ldn:H9L06_04415.
- O2 + L-Aspartate -> H2O2 + Iminoaspartate in the cytosol. L-Aspartate Oxidase (EC 1.4.3.16), encoded by cxe:FOB82_00445.

Genes: csph:CSPHI_02895, aaxa:NCTC10138_01451, csph:CSPHI_02970, nod:FOH10_20040, chn:A605_05470, ase:ACPL_6857, cxe:FOB82_12905, ibu:IB211_02953c, bln:Blon_2163, bana:BARAN1_0251, cxe:FOB82_04495, cxe:FOB82_03240, cxe:FOB82_08825, mul:MUL_3692, cxe:FOB82_00450, cgy:CGLY_06895, cgy:CGLY_06900, cxe:FOB82_01585, ldn:H9L06_04415, cxe:FOB82_00445